Pathway: Biosynthesis of secondary metabolites - Citrobacter sp. FDAARGOS_156 (part 2 of 3)
KEGG pathway cif01110
Organism: Citrobacter sp. FDAARGOS_156 (Prokaryotes > Bacteria > Enterobacteria > Citrobacter)
Genes are placed on KEGG's reference pathway by orthology. The organism may not use every step.

Threonine biosynthesis, aspartate => homoserine => threonine (module M00018, complete in this genome)
5. O-Phospho-L-homoserine <=> L-Threonine. O-Phospho-L-homoserine + H2O <=> L-Threonine + Orthophosphate (R01466, EC 4.2.3.1). Catalysed by threonine synthase: AL515_04830.

Pantothenate biosynthesis, valine/L-aspartate => pantothenate (module M00119, complete in this genome)
1. L-Valine <=> 3-Methyl-2-oxobutanoic acid. Reaction R01214 (AL515_01535), as in step 5 of module M00019.
2. 3-Methyl-2-oxobutanoic acid <=> 2-Dehydropantoate. 5,10-Methylenetetrahydrofolate + 3-Methyl-2-oxobutanoic acid + H2O <=> Tetrahydrofolate + 2-Dehydropantoate (R01226, EC 2.1.2.11). Catalysed by 3-methyl-2-oxobutanoate hydroxymethyltransferase: panB (AL515_05460).
3. 2-Dehydropantoate <=> (R)-Pantoate. (R)-Pantoate + NADP+ <=> 2-Dehydropantoate + NADPH + H+ (R02472, EC 1.1.1.169). Catalysed by 2-dehydropantoate 2-reductase: AL515_06830.
4. New starting compound: L-Aspartate <=> beta-Alanine. L-Aspartate <=> beta-Alanine + CO2 (R00489, EC 4.1.1.11). Catalysed by aspartate 1-decarboxylase: panD (AL515_05450).
5. (R)-Pantoate + beta-Alanine <=> Pantothenate. ATP + (R)-Pantoate + beta-Alanine <=> AMP + Diphosphate + Pantothenate (R02473, EC 6.3.2.1). Catalysed by pantoate--beta-alanine ligase: AL515_05455.

Leucine biosynthesis, 2-oxoisovalerate => 2-oxoisocaproate (module M00432, complete in this genome)
1. 3-Methyl-2-oxobutanoic acid + Acetyl-CoA <=> alpha-Isopropylmalate. alpha-Isopropylmalate + CoA <=> Acetyl-CoA + 3-Methyl-2-oxobutanoic acid + H2O (R01213, EC 2.3.3.13). Catalysed by 2-isopropylmalate synthase: AL515_05180.
2. alpha-Isopropylmalate <=> (2R,3S)-3-Isopropylmalate. alpha-Isopropylmalate <=> 2-Isopropylmaleate + H2O (R03968, EC 4.2.1.33). Catalysed by 3-isopropylmalate/(R)-2-methylmalate dehydratase large subunit: leuC (AL515_05170), leuC (AL515_20215); 3-isopropylmalate/(R)-2-methylmalate dehydratase small subunit: leuD (AL515_05165), leuD (AL515_20210). Then: (2R,3S)-3-Isopropylmalate <=> 2-Isopropylmaleate + H2O (R04001, EC 4.2.1.33). Catalysed by 3-isopropylmalate/(R)-2-methylmalate dehydratase large subunit: leuC; 3-isopropylmalate/(R)-2-methylmalate dehydratase small subunit: leuD.
3. (2R,3S)-3-Isopropylmalate => 4-Methyl-2-oxopentanoate. (2R,3S)-3-Isopropylmalate + NAD+ <=> (2S)-2-Isopropyl-3-oxosuccinate + NADH + H+ (R04426, EC 1.1.1.85). Catalysed by 3-isopropylmalate dehydrogenase: leuB (AL515_05175). Then: 4-Methyl-2-oxopentanoate + CO2 <=> (2S)-2-Isopropyl-3-oxosuccinate (R01652). Non-enzymatic.

Phenylalanine biosynthesis, chorismate => phenylpyruvate => phenylalanine (module M00024, complete in this genome)
1. Chorismate <=> Prephenate (R01715, EC 5.4.99.5). Catalysed by chorismate mutase / prephenate dehydratase: AL515_17475; chorismate mutase / prephenate dehydrogenase: tyrA (AL515_17480).
2. Prephenate <=> Phenylpyruvate. Prephenate <=> Phenylpyruvate + H2O + CO2 (R01373, EC 4.2.1.51). Catalysed by chorismate mutase / prephenate dehydratase: AL515_17475.
3. Phenylpyruvate <=> L-Phenylalanine. L-Phenylalanine + 2-Oxoglutarate <=> Phenylpyruvate + L-Glutamate (R00694, EC 2.6.1.1, 2.6.1.57, 2.6.1.9). Catalysed by aspartate aminotransferase: AL515_09140; histidinol-phosphate aminotransferase: AL515_09880; aromatic-amino-acid transaminase: AL515_02995.

Cysteine biosynthesis, serine => cysteine (module M00021, complete in this genome)
1. L-Serine <=> O-Acetyl-L-serine. L-Serine + Acetyl-CoA <=> O-Acetyl-L-serine + CoA (R00586, EC 2.3.1.30). Catalysed by serine O-acetyltransferase: AL515_00575.
2. O-Acetyl-L-serine + Hydrogen sulfide <=> L-Cysteine. O-Acetyl-L-serine + Hydrogen sulfide <=> L-Cysteine + Acetate (R00897, EC 2.5.1.47). Catalysed by cysteine synthase: AL515_06945, cysK (AL515_16615).

C10-C20 isoprenoid biosynthesis, bacteria (module M00364, complete in this genome)
1. Dimethylallyl diphosphate + Isopentenyl diphosphate <=> Geranyl diphosphate. Dimethylallyl diphosphate + Isopentenyl diphosphate <=> Diphosphate + Geranyl diphosphate (R01658, EC 2.5.1.1). Catalysed by farnesyl diphosphate synthase: AL515_06800.
2. Geranyl diphosphate + Isopentenyl diphosphate <=> trans,trans-Farnesyl diphosphate. Geranyl diphosphate + Isopentenyl diphosphate <=> Diphosphate + trans,trans-Farnesyl diphosphate (R02003, EC 2.5.1.10). Catalysed by farnesyl diphosphate synthase: AL515_06800.
3. trans,trans-Farnesyl diphosphate + Isopentenyl diphosphate <=> Geranylgeranyl diphosphate. Reaction R02061. No gene is listed for this step.

Lysine biosynthesis, DAP aminotransferase pathway, aspartate => lysine (module M00527, partly present)
1. L-Aspartate <=> 4-Phospho-L-aspartate. Reaction R00480 (AL515_02850, AL515_04820, metL), as in step 1 of module M00018.
2. 4-Phospho-L-aspartate <=> L-Aspartate 4-semialdehyde. Reaction R02291 (asd), as in step 2 of module M00018.
3. L-Aspartate 4-semialdehyde <=> (2S,4S)-4-Hydroxy-2,3,4,5-tetrahydrodipicolinate. L-Aspartate 4-semialdehyde + Pyruvate <=> (2S,4S)-4-Hydroxy-2,3,4,5-tetrahydrodipicolinate + H2O (R10147, EC 4.3.3.7). Catalysed by 4-hydroxy-tetrahydrodipicolinate synthase: AL515_03490, AL515_12025, AL515_16875.
4. (2S,4S)-4-Hydroxy-2,3,4,5-tetrahydrodipicolinate <=> 2,3,4,5-Tetrahydrodipicolinate. 2,3,4,5-Tetrahydrodipicolinate + NAD+ + H2O <=> (2S,4S)-4-Hydroxy-2,3,4,5-tetrahydrodipicolinate + NADH + H+ (R04198, EC 1.17.1.8). Catalysed by 4-hydroxy-tetrahydrodipicolinate reductase: AL515_04960. Alternatively: 2,3,4,5-Tetrahydrodipicolinate + NADP+ + H2O <=> (2S,4S)-4-Hydroxy-2,3,4,5-tetrahydrodipicolinate + NADPH + H+ (R04199, EC 1.17.1.8). Catalysed by 4-hydroxy-tetrahydrodipicolinate reductase: AL515_04960.
5. 2,3,4,5-Tetrahydrodipicolinate <=> LL-2,6-Diaminoheptanedioate. Reaction R07613. No gene is listed for this step.
6. LL-2,6-Diaminoheptanedioate <=> meso-2,6-Diaminoheptanedioate (R02735, EC 5.1.1.7). Catalysed by diaminopimelate epimerase: AL515_01710.
7. meso-2,6-Diaminoheptanedioate <=> L-Lysine. meso-2,6-Diaminoheptanedioate <=> L-Lysine + CO2 (R00451, EC 4.1.1.20). Catalysed by diaminopimelate decarboxylase: AL515_18800.

Ornithine-ammonia cycle (module M00978, partly present)
1. Ammonia <=> L-Glutamine. ATP + L-Glutamate + Ammonia <=> ADP + Orthophosphate + L-Glutamine (R00253, EC 6.3.1.2). Catalysed by glutamine synthetase: glnA (AL515_01990).
2. L-Glutamine <=> Carbamoyl phosphate. 2 ATP + L-Glutamine + HCO3- + H2O <=> 2 ADP + Orthophosphate + L-Glutamate + Carbamoyl phosphate (R00575, EC 6.3.5.5). Catalysed by carbamoyl-phosphate synthase large subunit: carB (AL515_04970); carbamoyl-phosphate synthase small subunit: AL515_04965.
3. Carbamoyl phosphate <=> L-Citrulline. Carbamoyl phosphate + L-Ornithine <=> Orthophosphate + L-Citrulline (R01398, EC 2.1.3.3). Catalysed by ornithine carbamoyltransferase: argF (AL515_04180), argF (AL515_04200).
4. L-Citrulline <=> N-(L-Arginino)succinate. ATP + L-Citrulline + L-Aspartate <=> AMP + Diphosphate + N-(L-Arginino)succinate (R01954, EC 6.3.4.5). Catalysed by argininosuccinate synthase: AL515_20685.
5. N-(L-Arginino)succinate <=> L-Arginine. N-(L-Arginino)succinate <=> Fumarate + L-Arginine (R01086, EC 4.3.2.1). Catalysed by argininosuccinate lyase: AL515_02430.
6. L-Arginine <=> CO2 + Ammonia. Reaction R13308. No gene is listed for this step.

Trehalose biosynthesis, D-glucose-1P => trehalose (module M00565, partly present)
1. D-Glucose 1-phosphate <=> ADP-glucose. ATP + D-Glucose 1-phosphate <=> Diphosphate + ADP-glucose (R00948, EC 2.7.7.27). Catalysed by glucose-1-phosphate adenylyltransferase: glgC (AL515_21800).
2. ADP-glucose <=> Amylose. ADP-glucose + Amylose <=> ADP + Amylose (R02421, EC 2.4.1.21). Catalysed by starch synthase: AL515_21795.
3. Amylose <=> Starch (R02110, EC 2.4.1.18). Catalysed by 1,4-alpha-glucan branching enzyme: AL515_21810.
4. Starch <=> Maltodextrin. Reaction R11261. No gene is listed for this step.
5. Maltodextrin <=> 1-alpha-D-[(1->4)-alpha-D-Glucosyl](n-1)-alpha-D-glucopyranoside. Reaction R01824. No gene is listed for this step.
6. 1-alpha-D-[(1->4)-alpha-D-Glucosyl](n-1)-alpha-D-glucopyranoside <=> alpha,alpha-Trehalose. Reaction R11256. No gene is listed for this step.

dTDP-L-Rha biosynthesis, Glc-1P => dTDP-L-Rha (module M00793, partly present)
1. D-Glucose 1-phosphate <=> dTDP-glucose. dTTP + D-Glucose 1-phosphate <=> Diphosphate + dTDP-glucose (R02328, EC 2.7.7.24). Catalysed by glucose-1-phosphate thymidylyltransferase: rfbA (AL515_01615).
2. dTDP-glucose <=> dTDP-4-oxo-6-deoxy-D-glucose. dTDP-glucose <=> dTDP-4-oxo-6-deoxy-D-glucose + H2O (R06513, EC 4.2.1.46). Catalysed by dTDP-glucose 4,6-dehydratase: AL515_01610.
3. dTDP-4-oxo-6-deoxy-D-glucose <=> dTDP-4-dehydro-beta-L-rhamnose. Reaction R06514. No gene is listed for this step.
4. dTDP-4-dehydro-beta-L-rhamnose <=> dTDP-L-rhamnose. Reaction R02777. No gene is listed for this step.

Further reactions
  3-Oxo-OPC8-CoA <=> OPC6-CoA. OPC6-CoA + Acetyl-CoA <=> CoA + 3-Oxo-OPC8-CoA (R07891, EC 2.3.1.16). Catalysed by acetyl-CoA acyltransferase: fadA (AL515_01875), fadI (AL515_16135).
  3-Oxo-OPC6-CoA <=> OPC4-CoA. OPC4-CoA + Acetyl-CoA <=> CoA + 3-Oxo-OPC6-CoA (R07895, EC 2.3.1.16). Catalysed by acetyl-CoA acyltransferase: fadA, fadI.
  3-Oxo-OPC4-CoA <=> (+)-7-Isojasmonic acid CoA. (+)-7-Isojasmonic acid CoA + Acetyl-CoA <=> CoA + 3-Oxo-OPC4-CoA (R07899, EC 2.3.1.16). Catalysed by acetyl-CoA acyltransferase: fadA, fadI.
  Acetyl-CoA <=> Acetoacetyl-CoA. 2 Acetyl-CoA <=> CoA + Acetoacetyl-CoA (R00238, EC 2.3.1.16, 2.3.1.9). Catalysed by acetyl-CoA C-acetyltransferase: AL515_12190, AL515_15650, AL515_18835; acetyl-CoA acyltransferase: fadA, fadI.
  trans-Anhydromevalonate 5-phosphate <=> Isopentenyl phosphate. trans-Anhydromevalonate 5-phosphate <=> Isopentenyl phosphate + CO2 (R12895, EC 4.1.1.126). Catalysed by flavin prenyltransferase: AL515_16000, AL515_18380.
  2-Phosphoglycolate <=> Glycolate. 2-Phosphoglycolate + H2O <=> Glycolate + Orthophosphate (R01334, EC 3.1.3.18). Catalysed by phosphoglycolate phosphatase: AL515_21605.
  Glycine <=> L-Serine. 5,10-Methylenetetrahydrofolate + Glycine + H2O <=> Tetrahydrofolate + L-Serine (R00945, EC 2.1.2.1). Catalysed by glycine hydroxymethyltransferase: AL515_17235.
  Hydroxypyruvate <=> D-Glycerate. D-Glycerate + NAD+ <=> Hydroxypyruvate + NADH + H+ (R01388, EC 1.1.1.81). Catalysed by glyoxylate/hydroxypyruvate/2-ketogluconate reductase: AL515_00325; glyoxylate/hydroxypyruvate reductase: AL515_14965.
  Hydroxypyruvate <=> D-Glycerate. D-Glycerate + NADP+ <=> Hydroxypyruvate + NADPH + H+ (R01392, EC 1.1.1.79, 1.1.1.81). Catalysed by glyoxylate/hydroxypyruvate/2-ketogluconate reductase: AL515_00325; glyoxylate/hydroxypyruvate reductase: AL515_14965.
  Glycine <=> Ammonia. Glycine + Tetrahydrofolate + NAD+ <=> 5,10-Methylenetetrahydrofolate + Ammonia + CO2 + NADH + H+ (R01221, EC 1.4.1.27). Catalysed by glycine cleavage system P protein (glycine dehydrogenase): AL515_19055; dihydrolipoyl dehydrogenase: lpdA (AL515_05380); glycine cleavage system T protein (aminomethyltransferase): gcvT (AL515_19065); glycine cleavage system H protein: gcvH (AL515_19060).
  D-Fructose 6-phosphate <=> D-Mannose 6-phosphate. D-Mannose 6-phosphate <=> D-Fructose 6-phosphate (R00772, EC 5.3.1.8). Catalysed by mannose-6-phosphate isomerase: AL515_11695.
  D-Mannose 6-phosphate <=> D-Mannose 1-phosphate (R01818, EC 5.4.2.8). Catalysed by phosphomannomutase: AL515_09780.
  D-Mannose 1-phosphate <=> GDP-mannose. GTP + D-Mannose 1-phosphate <=> Diphosphate + GDP-mannose (R00885, EC 2.7.7.13). Catalysed by mannose-1-phosphate guanylyltransferase: AL515_09740, AL515_09775.
  Anthraniloyl-CoA <=> 2-Methylquinolin-4-ol. Anthraniloyl-CoA + 2 Malonyl-CoA <=> 2-Methylquinolin-4-ol + 3 CO2 + 3 CoA (R12049, EC 2.3.1.-). Catalysed by acyl carrier protein: AL515_14665, AL515_22030, AL515_22035.
  Indoleglycerol phosphate <=> Indole. Indoleglycerol phosphate <=> Indole + D-Glyceraldehyde 3-phosphate (R02340, EC 4.2.1.20). Catalysed by tryptophan synthase alpha chain: AL515_13195; tryptophan synthase beta chain: trpB.
  L-Methionine <=> S-Adenosyl-L-methionine. Orthophosphate + Diphosphate + S-Adenosyl-L-methionine <=> ATP + L-Methionine + H2O (R00177, EC 2.5.1.6). Catalysed by S-adenosylmethionine synthetase: metK (AL515_19250).
  Prephenate <=> L-Arogenate. Oxaloacetate + L-Arogenate <=> L-Aspartate + Prephenate (R01731, EC 2.6.1.57). Catalysed by aromatic-amino-acid transaminase: AL515_02995.
  L-Arogenate <=> L-Phenylalanine. L-Arogenate <=> L-Phenylalanine + H2O + CO2 (R00691, EC 4.2.1.51). Catalysed by chorismate mutase / prephenate dehydratase: AL515_17475.
  L-Lysine <=> Cadaverine. L-Lysine <=> Cadaverine + CO2 (R00462, EC 4.1.1.18). Catalysed by lysine decarboxylase: ldcC (AL515_05675).
  L-Glutamate + L-Cysteine => gamma-L-Glutamyl-L-cysteine. ATP + L-Glutamate + L-Cysteine <=> ADP + Orthophosphate + gamma-L-Glutamyl-L-cysteine (R00894, EC 6.3.2.2). Catalysed by glutamate---cysteine ligase: gshA (AL515_18070).
  trans,trans-Farnesyl diphosphate <=> di-trans,poly-cis-Undecaprenyl diphosphate. trans,trans-Farnesyl diphosphate + 8 Isopentenyl diphosphate <=> di-trans,poly-cis-Undecaprenyl diphosphate + 8 Diphosphate (R06447, EC 2.5.1.31). Catalysed by undecaprenyl diphosphate synthase: AL515_05615.
  trans,trans-Farnesyl diphosphate <=> all-trans-Octaprenyl diphosphate. trans,trans-Farnesyl diphosphate + 5 Isopentenyl diphosphate <=> all-trans-Octaprenyl diphosphate + 5 Diphosphate (R09248, EC 2.5.1.90). Catalysed by octaprenyl-diphosphate synthase: AL515_20770.
  Acyl-carrier protein + Malonyl-CoA <=> Malonyl-[acyl-carrier protein]. Malonyl-CoA + Acyl-carrier protein <=> CoA + Malonyl-[acyl-carrier protein] (R01626, EC 2.3.1.39). Catalysed by [acyl-carrier-protein] S-malonyltransferase: fabD (AL515_14675).
  Acetyl-CoA <=> Malonyl-CoA. ATP + Acetyl-CoA + HCO3- <=> ADP + Orthophosphate + Malonyl-CoA (R00742, EC 6.4.1.2). Catalysed by acetyl-CoA carboxylase, biotin carboxylase subunit: accC (AL515_21100); acetyl-CoA carboxylase carboxyl transferase subunit alpha: AL515_05670; acetyl-CoA carboxylase carboxyl transferase subunit beta: AL515_16025; acetyl-CoA carboxylase biotin carboxyl carrier protein: AL515_21095.
  Acetate <=> Acetyl-CoA. ATP + Acetate + CoA <=> AMP + Diphosphate + Acetyl-CoA (R00235, EC 6.2.1.1). Catalysed by acetyl-CoA synthetase: acs (AL515_03080).
  Propanoyl-CoA + Acetyl-CoA <=> 2-Methylacetoacetyl-CoA. Propanoyl-CoA + Acetyl-CoA <=> CoA + 2-Methylacetoacetyl-CoA (R00927, EC 2.3.1.16). Catalysed by acetyl-CoA acyltransferase: fadA, fadI.
  cis-beta-D-Glucosyl-2-hydroxycinnamate <=> cis-2-Hydroxycinnamate. cis-beta-D-Glucosyl-2-hydroxycinnamate + H2O <=> cis-2-Hydroxycinnamate + D-Glucose (R04998, EC 3.2.1.21). Catalysed by beta-glucosidase: AL515_15140.
  Acetaldehyde <=> Acetate. Acetaldehyde + NADP+ + H2O <=> Acetate + NADPH + H+ (R00711, EC 1.2.1.-). Catalysed by aldehyde dehydrogenase: AL515_00495.
  Malonyl-CoA <=> Dodecanoyl-[acyl-carrier protein]. Malonyl-CoA + Acetyl-CoA <=> Dodecanoyl-[acyl-carrier protein] (R11671). Catalysed by 3-oxoacyl-[acyl-carrier protein] reductase: AL515_08850, AL515_14670, AL515_22090; enoyl-[acyl-carrier protein] reductase I: fabI (AL515_13060); [acyl-carrier-protein] S-malonyltransferase: fabD.
  L-Aspartate <=> Oxaloacetate. L-Aspartate + 2-Oxoglutarate <=> Oxaloacetate + L-Glutamate (R00355, EC 2.6.1.1). Catalysed by aspartate aminotransferase: AL515_09140.
  Oxaloacetate <=> Phosphoenolpyruvate. ATP + Oxaloacetate <=> ADP + Phosphoenolpyruvate + CO2 (R00341, EC 4.1.1.49). Catalysed by phosphoenolpyruvate carboxykinase (ATP): pckA (AL515_21690).
  Phosphoenolpyruvate + Glycerone <=> Pyruvate + Glycerone phosphate (R01012, EC 2.7.1.121). Catalysed by phosphoenolpyruvate---glycerone phosphotransferase subunit DhaK: AL515_13580.
  Pyruvate <=> Phosphoenolpyruvate. ATP + Pyruvate + H2O <=> AMP + Phosphoenolpyruvate + Orthophosphate (R00199, EC 2.7.9.2). Catalysed by pyruvate, water dikinase: AL515_10950.
  Pyruvate <=> Phosphoenolpyruvate. ATP + Pyruvate <=> ADP + Phosphoenolpyruvate (R00200, EC 2.7.1.40). Catalysed by pyruvate kinase: AL515_11095, pyk (AL515_14040).
  Pyruvate <=> Acetyl-CoA. Pyruvate + CoA + NAD+ <=> Acetyl-CoA + CO2 + NADH + H+ (R00209, EC 1.2.1.104). Catalysed by pyruvate dehydrogenase E1 component: aceE (AL515_05370); dihydrolipoyl dehydrogenase: lpdA; pyruvate dehydrogenase E2 component (dihydrolipoyllysine-residue acetyltransferase): aceF (AL515_05375).
  Pyruvate <=> Acetyl-CoA. 2 Reduced ferredoxin + Acetyl-CoA + CO2 + 2 H+ <=> 2 Oxidized ferredoxin + Pyruvate + CoA (R01196, EC 1.2.7.1). Catalysed by pyruvate-ferredoxin/flavodoxin oxidoreductase: nifJ (AL515_12760).
  4-Coumarate <=> 4-Hydroxystyrene. 4-Coumarate <=> 4-Hydroxystyrene + CO2 (R02952, EC 4.1.1.102). Catalysed by flavin prenyltransferase: AL515_16000, AL515_18380.
  Sinapyl alcohol <=> Syringyl lignin (R03919, EC 1.11.1.21). Catalysed by catalase-peroxidase: katG (AL515_02385).
  L-Tyrosine <=> 3-(4-Hydroxyphenyl)pyruvate. L-Tyrosine + 2-Oxoglutarate <=> 3-(4-Hydroxyphenyl)pyruvate + L-Glutamate (R00734, EC 2.6.1.1, 2.6.1.57, 2.6.1.9). Catalysed by aspartate aminotransferase: AL515_09140; histidinol-phosphate aminotransferase: AL515_09880; aromatic-amino-acid transaminase: AL515_02995.
  Coniferyl alcohol <=> Guaiacyl lignin (R02596, EC 1.11.1.21). Catalysed by catalase-peroxidase: katG.
  4-Coumaryl alcohol <=> p-Hydroxyphenyl lignin (R04007, EC 1.11.1.21). Catalysed by catalase-peroxidase: katG.
  Dimethylallyl diphosphate <=> tRNA containing 6-isopentenyladenosine. Dimethylallyl diphosphate + tRNA adenine <=> Diphosphate + tRNA containing 6-isopentenyladenosine (R01122, EC 2.5.1.75). Catalysed by tRNA dimethylallyltransferase: AL515_03745.
  Dimethylallyl diphosphate <=> 1-Hydroxy-2-methyl-2-butenyl 4-diphosphate. Dimethylallyl diphosphate + 2 Oxidized ferredoxin + H2O <=> 1-Hydroxy-2-methyl-2-butenyl 4-diphosphate + 2 Reduced ferredoxin + 2 H+ (R08210, EC 1.17.7.4). Catalysed by 4-hydroxy-3-methylbut-2-en-1-yl diphosphate reductase: AL515_04950.
  Menaquinone <=> Menaquinol. Menaquinone + H+ + NADH <=> Menaquinol + NAD+ (R02964, EC 1.6.5.2). Catalysed by NAD(P)H dehydrogenase (quinone): AL515_09435; NAD(P)H dehydrogenase (quinone): AL515_03925.
  Isochorismate <=> (2S,3S)-2,3-Dihydro-2,3-dihydroxybenzoate. Isochorismate + H2O <=> (2S,3S)-2,3-Dihydro-2,3-dihydroxybenzoate + Pyruvate (R03037, EC 3.3.2.1). Catalysed by bifunctional isochorismate lyase / aryl carrier protein: AL515_07630.
  (2S,3S)-2,3-Dihydro-2,3-dihydroxybenzoate <=> 2,3-Dihydroxybenzoate. (2S,3S)-2,3-Dihydro-2,3-dihydroxybenzoate + NAD+ <=> 2,3-Dihydroxybenzoate + NADH + H+ (R01505, EC 1.3.1.28). Catalysed by 2,3-dihydro-2,3-dihydroxybenzoate dehydrogenase: AL515_07635.
  2,3-Dihydroxybenzoate <=> Enterochelin. 6 ATP + 3 2,3-Dihydroxybenzoate + 3 L-Serine <=> Enterochelin + 6 AMP + 6 Diphosphate (R07644, EC 6.3.2.14). Catalysed by bifunctional isochorismate lyase / aryl carrier protein: AL515_07630; enterobactin synthetase component D / holo-[acyl-carrier protein] synthase: AL515_07570; 2,3-dihydroxybenzoate---[aryl-carrier protein] ligase: entE (AL515_07625); L-serine---[L-seryl-carrier protein] ligase: entF (AL515_07590).
  Phylloquinol <=> Phylloquinone. Phylloquinone + NADH + H+ <=> Phylloquinol + NAD+ (R03816, EC 1.6.5.2). Catalysed by NAD(P)H dehydrogenase (quinone): AL515_09435; NAD(P)H dehydrogenase (quinone): AL515_03925.
  L-Valine <=> 3-Methyl-2-oxobutanoic acid. L-Valine + Pyruvate <=> 3-Methyl-2-oxobutanoic acid + L-Alanine (R01215, EC 2.6.1.66). Catalysed by valine--pyruvate aminotransferase: AL515_00405; alanine-synthesizing transaminase: AL515_15895.
  L-Histidine <=> Histamine. L-Histidine <=> Histamine + CO2 (R01167, EC 4.1.1.22). Catalysed by histidine decarboxylase: AL515_20490.
  2-Oxoglutarate <=> Succinyl-CoA. 2-Oxoglutarate + CoA + NAD+ <=> Succinyl-CoA + CO2 + NADH + H+ (R08549, EC 1.2.1.105). Catalysed by 2-oxoglutarate dehydrogenase E1 component: AL515_08185; dihydrolipoyl dehydrogenase: lpdA; 2-oxoglutarate dehydrogenase E2 component (dihydrolipoamide succinyltransferase): AL515_08190.
  L-Glutamate <=> 2-Oxoglutarate. 2 L-Glutamate + NADP+ <=> L-Glutamine + 2-Oxoglutarate + NADPH + H+ (R00114, EC 1.4.1.13). Catalysed by glutamate synthase (NADPH) large chain: AL515_20890; glutamate synthase (NADPH) small chain: AL515_20895.
  L-Glutamate <=> L-Glutamyl 5-phosphate. ATP + L-Glutamate <=> ADP + L-Glutamyl 5-phosphate (R00239, EC 2.7.2.11). Catalysed by glutamate 5-kinase: AL515_06135.
  L-Glutamate <=> N-Acetyl-L-glutamate. Acetyl-CoA + L-Glutamate <=> CoA + N-Acetyl-L-glutamate (R00259, EC 2.3.1.1). Catalysed by amino-acid N-acetyltransferase: AL515_18695.
  N-Acetyl-L-glutamate <=> N-Acetyl-L-glutamate 5-phosphate. ATP + N-Acetyl-L-glutamate <=> ADP + N-Acetyl-L-glutamate 5-phosphate (R02649, EC 2.7.2.8). Catalysed by acetylglutamate kinase: argB (AL515_02425).
  Uroporphyrinogen I <=> Coproporphyrinogen I. Uroporphyrinogen I <=> Coproporphyrinogen I + 4 CO2 (R04972, EC 4.1.1.37). Catalysed by uroporphyrinogen decarboxylase: AL515_02635.
  Heme <=> Heme O. Heme + H2O + trans,trans-Farnesyl diphosphate <=> Heme O + Diphosphate (R07411, EC 2.5.1.141). Catalysed by heme o synthase: AL515_06850.
  3-Phospho-D-glycerate <=> 3-Phospho-D-glyceroyl phosphate. ATP + 3-Phospho-D-glycerate <=> ADP + 3-Phospho-D-glyceroyl phosphate (R01512, EC 2.7.2.3). Catalysed by phosphoglycerate kinase: AL515_19190.
  3-Phospho-D-glycerate <=> 3-Phosphonooxypyruvate. 3-Phospho-D-glycerate + NAD+ <=> 3-Phosphonooxypyruvate + NADH + H+ (R01513, EC 1.1.1.95). Catalysed by D-3-phosphoglycerate dehydrogenase / 2-oxoglutarate reductase: AL515_12020, AL515_19105.
  L-Serine <=> Pyruvate. L-Serine <=> Pyruvate + Ammonia (R00220, EC 4.3.1.17, 4.3.1.19). Catalysed by L-serine dehydratase: AL515_13795, AL515_18570, AL515_20440; threonine dehydratase: ilvA (AL515_01545), AL515_20465.
  L-Serine <=> O-Phospho-L-serine. O-Phospho-L-serine + H2O <=> L-Serine + Orthophosphate (R00582, EC 3.1.3.3). Catalysed by phosphoserine phosphatase: serB (AL515_04745).
  O-Phospho-L-serine <=> 3-Phosphonooxypyruvate. O-Phospho-L-serine + 2-Oxoglutarate <=> 3-Phosphonooxypyruvate + L-Glutamate (R04173, EC 2.6.1.52). Catalysed by phosphoserine aminotransferase: AL515_09035.
  L-Cystathionine <=> L-Homocysteine. L-Cystathionine + H2O <=> L-Homocysteine + Ammonia + Pyruvate (R01286, EC 4.4.1.13). Catalysed by cysteine-S-conjugate beta-lyase: AL515_04445, AL515_19675; cysteine-S-conjugate beta-lyase: AL515_11675, AL515_17790.
  L-Homocysteine <=> L-Methionine. 5-Methyltetrahydrofolate + L-Homocysteine <=> Tetrahydrofolate + L-Methionine (R00946, EC 2.1.1.13). Catalysed by 5-methyltetrahydrofolate--homocysteine methyltransferase: AL515_02745.
  2-(2'-Methylthio)ethylmalic acid <=> 3-(2'-Methylthio)ethylmalic acid (R08620, EC 4.2.1.170). Catalysed by 3-isopropylmalate/(R)-2-methylmalate dehydratase large subunit: leuC.
  2-Oxo-5-methylthiopentanoic acid <=> Homomethionine. 2-Oxo-5-methylthiopentanoic acid + L-Amino acid <=> Homomethionine + 2-Oxo acid (R08622, EC 2.6.1.-). Catalysed by branched-chain amino acid aminotransferase: AL515_01535.
  L-Homocysteine <=> L-Methionine. 5-Methyltetrahydropteroyltri-L-glutamate + L-Homocysteine <=> Tetrahydropteroyltri-L-glutamate + L-Methionine (R04405, EC 2.1.1.14). Catalysed by 5-methyltetrahydropteroyltriglutamate--homocysteine methyltransferase: AL515_01795.
  L-Homocysteine <=> L-Methionine. S-Methyl-L-methionine + L-Homocysteine <=> 2 L-Methionine (R11063, EC 2.1.1.10). Catalysed by homocysteine S-methyltransferase: AL515_06475.
  D-Glycerate <=> 2-Phospho-D-glycerate. D-Glycerate + ATP <=> 2-Phospho-D-glycerate + ADP (R08572, EC 2.7.1.165). Catalysed by glycerate 2-kinase: AL515_18515, AL515_20505.
  2-Phospho-D-glycerate <=> Phosphoenolpyruvate. 2-Phospho-D-glycerate <=> Phosphoenolpyruvate + H2O (R00658, EC 4.2.1.11). Catalysed by enolase 1/2/3: AL515_18485.
  2-Phospho-D-glycerate <=> 3-Phospho-D-glycerate (R01518, EC 5.4.2.11, 5.4.2.12). Catalysed by 2,3-bisphosphoglycerate-dependent phosphoglycerate mutase: AL515_08385; 2,3-bisphosphoglycerate-independent phosphoglycerate mutase: AL515_00600; 2,3-bisphosphoglycerate-dependent phosphoglycerate mutase: AL515_04780.
  Ammonia <=> Carbamoyl phosphate. ATP + Ammonia + HCO3- <=> ADP + Carbamoyl phosphate + H2O (R00150, EC 2.7.2.2). Catalysed by carbamate kinase: arcC (AL515_04185), AL515_18870, AL515_19180.
  Ammonia <=> L-Glutamine. L-Glutamine + H2O <=> L-Glutamate + Ammonia (R00256, EC 3.5.1.2, 6.3.5.5). Catalysed by glutaminase: AL515_08230, AL515_12065; carbamoyl-phosphate synthase large subunit: carB; carbamoyl-phosphate synthase small subunit: AL515_04965.
  L-Proline <=> (S)-1-Pyrroline-5-carboxylate. L-Proline + NAD+ <=> (S)-1-Pyrroline-5-carboxylate + NADH + H+ (R01248, EC 1.5.1.2). Catalysed by pyrroline-5-carboxylate reductase: AL515_06605.
  L-Proline <=> (S)-1-Pyrroline-5-carboxylate. L-Proline + NADP+ <=> (S)-1-Pyrroline-5-carboxylate + NADPH + H+ (R01251, EC 1.5.1.2). Catalysed by pyrroline-5-carboxylate reductase: AL515_06605.
  L-Proline <=> (S)-1-Pyrroline-5-carboxylate. L-Proline + Quinone <=> (S)-1-Pyrroline-5-carboxylate + Hydroquinone (R01253, EC 1.5.5.2). Catalysed by RHH-type transcriptional regulator, proline utilization regulon repressor / proline dehydrogenase / delta 1-pyrroline-5-carboxylate dehydrogenase: putA (AL515_09460).
  ATP + Glycerol <=> ADP + sn-Glycerol 3-phosphate (R00847, EC 2.7.1.30). Catalysed by glycerol kinase: glpK (AL515_02275), AL515_07525, AL515_22150.
  Links Glycerol and Glycerone. Glycerol + NAD+ <=> Glycerone + NADH + H+ (R01034, EC 1.1.1.6). Catalysed by glycerol dehydrogenase: gldA (AL515_02390), gldA (AL515_20270).
  ATP + Glycerone <=> ADP + Glycerone phosphate (R01011, EC 2.7.1.29). Catalysed by glycerone kinase: dhaK (AL515_20275).
  Phosphatidate <=> CDP-diacylglycerol. CDP-diacylglycerol + H2O <=> CMP + Phosphatidate (R01797, EC 3.6.1.26). Catalysed by CDP-diacylglycerol pyrophosphatase: AL515_02235.
  CDP-diacylglycerol <=> Phosphatidylserine. CDP-diacylglycerol + L-Serine <=> CMP + Phosphatidylserine (R01800, EC 2.7.8.8). Catalysed by CDP-diacylglycerol---serine O-phosphatidyltransferase: AL515_17415.
  Phosphatidylserine <=> Phosphatidylethanolamine. Phosphatidylserine <=> Phosphatidylethanolamine + CO2 (R02055, EC 4.1.1.65). Catalysed by phosphatidylserine decarboxylase: psd (AL515_03690).
  Phosphatidate <=> CDP-diacylglycerol. CTP + Phosphatidate <=> Diphosphate + CDP-diacylglycerol (R01799, EC 2.7.7.41). Catalysed by phosphatidate cytidylyltransferase: AL515_05620.
  Phosphatidate <=> 1-Acyl-sn-glycerol 3-phosphate. Phosphatidate + CoA <=> 1-Acyl-sn-glycerol 3-phosphate + Acyl-CoA (R02241, EC 2.3.1.51). Catalysed by 1-acyl-sn-glycerol-3-phosphate acyltransferase: AL515_19720.
  1,2-Diacyl-sn-glycerol <=> Phosphatidate. ATP + 1,2-Diacyl-sn-glycerol <=> ADP + Phosphatidate (R02240, EC 2.7.1.107). Catalysed by diacylglycerol kinase (ATP): AL515_02940.
  ADP <=> ATP. ATP + NDP <=> ADP + Nucleoside triphosphate (R00331, EC 2.7.4.6). Catalysed by nucleoside-diphosphate kinase: AL515_17045.
  L-Glutamate 5-semialdehyde <=> L-Glutamyl 5-phosphate. L-Glutamate 5-semialdehyde + Orthophosphate + NADP+ <=> L-Glutamyl 5-phosphate + NADPH + H+ (R03313, EC 1.2.1.41). Catalysed by glutamate-5-semialdehyde dehydrogenase: proA (AL515_06140).
